One subsystem of AGORA2 Acinetobacter baumannii AB 2007 09 110 01 7, a genome-scale metabolic model of Acinetobacter baumannii AB 2007 09 110 01 7, version 2.01: 13 reactions and 13 genes.

1. 5aizc decarboxylase, EC 4.1.1.21
   5-amino-1-(5-phospho-D-ribosyl)imidazole-4-carboxylate + H+ → 5-amino-1-(5-phospho-D-ribosyl)imidazole + CO2  (cytosol)
   Genes: (B748_RS0103010 and B748_RS0103015) or B748_RS0103010 or B748_RS0103015

2. Adenosine Deaminase, EC 3.5.4.4
   Adenosine + H2O + H+ → Inosine + Ammonium  (cytosol)
   Genes: B748_RS0119410 or B748_RS0110655

3. Purine-Nucleoside Phosphorylase (Inosine), EC 2.4.2.1, 2.4.2.15
   Inosine + phosphate ⇌ Hypoxanthine + alpha-D-Ribose 1-phosphate  (cytosol)
   Genes: B748_RS0117630

4. Purine-Nucleoside Phosphorylase (Deoxyinosine), EC 2.4.2.1, 2.4.2.4
   Deoxyinosine + phosphate ⇌ 2-Deoxy-D-ribose 1-phosphate + Hypoxanthine  (cytosol)
   Genes: B748_RS0117630

5. Purine-Nucleoside Phosphorylase (Deoxyadenosine), EC 2.4.2.1
   2-deoxyadenosine + phosphate ⇌ 2-Deoxy-D-ribose 1-phosphate + Adenine  (cytosol)
   Genes: B748_RS0117630

6. Purine-Nucleoside Phosphorylase (Deoxyguanosine), EC 2.4.2.1, 2.4.2.4
   Deoxyguanosine + phosphate ⇌ 2-Deoxy-D-ribose 1-phosphate + Guanine  (cytosol)
   Genes: B748_RS0117630

7. Guanine Deaminase, EC 3.5.4.3
   Guanine + H2O + H+ → Ammonium + Xanthine  (cytosol)
   Genes: B748_RS0103370

8. xanthine phosphoribosyltransferase, EC 2.4.2.22, 2.4.2.8
   5-Phospho-alpha-D-ribose 1-diphosphate + Xanthine → Diphosphate + Xanthosine 5-phosphate  (cytosol)
   Genes: B748_RS0103360 or B748_RS0117270

9. Xanthine:NAD+ Oxidoreductase, EC 1.17.1.4
   H2O + NAD+ + Xanthine → H+ + NADH + Urate  (cytosol)
   Genes: B748_RS0116835 and B748_RS0116835 and B748_RS0116840

10. Purine-Nucleoside Phosphorylase (Guanosine), EC 2.4.2.1, 2.4.2.15
   Guanosine + phosphate ⇌ Guanine + alpha-D-Ribose 1-phosphate  (cytosol)
   Genes: B748_RS0117630

11. Allantoate amidinohydrolase, EC 3.5.3.4
   allantoate + H2O ⇌ (-)-Ureidoglycolate + Urea  (cytosol)
   Genes: B748_RS0116440

12. (S)(+)-Allantoin racemase
   Allantoin ⇌ (R)-Allantoin  (cytosol)
   Genes: B748_RS0114985

13. 5-Nucleotidase (IMP), EC 3.1.3.5, 3.1.3.99
   H2O + IMP → Inosine + phosphate  (cytosol)
   Genes: B748_RS0107725

Genes: B748_RS0103010, B748_RS0103015, B748_RS0119410, B748_RS0110655, B748_RS0116440, B748_RS0114985, B748_RS0103370, B748_RS0107725, B748_RS0117630, B748_RS0103360, B748_RS0117270, B748_RS0116835, B748_RS0116840

Subsystem: Purine catabolism